One subsystem of output_orthofinder_from_ec042 (PaulineGHG/aucomana), a genome-scale metabolic model of an organism or community that the file does not name: 3 reactions and 5 genes.

- 2 acetyl-CoA ⇌ CoA + acetoacetyl-CoA in the cytosol. acetyl-CoA acetyltransferase, encoded by (c4792) or (c2767) or (c2887).
- (S)-3-hydroxybutanoyl-CoA + NAD+ ⇌ acetoacetyl-CoA + NADH + H+ in the cytosol. fatty oxidation complex subunit alpha [includes: enoyl-CoA hydratase; delta(3)-cis-delta(2)-trans-enoyl-CoA isomerase; 3-hydroxyacyl-CoA dehydrogenase; 3 hydroxybutyryl-CoA epimerase], encoded by (c2886) or (c4793).
- (S)-3-hydroxybutanoyl-CoA ⇌ H2O + crotonyl-CoA in the cytosol. (S)-3-hydroxybutanoyl-CoA dehydrogenase, encoded by c2886.

Genes: c4792, c2767, c2887, c2886, c4793

Subsystem: glutaryl-CoA degradation